D-Arginine and D-ornithine metabolism in Pectobacterium carotovorum subsp. carotovorum (strain PC1)
Subsystem of Path2Models BMID000000141221, a genome-scale metabolic model of Pectobacterium carotovorum subsp. carotovorum (strain PC1). It holds 3 reactions and 1 gene.
The model assigns no subsystems; reactions are grouped by the KEGG pathway of their KEGG reaction, so a group may be only a fragment of its pathway. Arrows are two-way because the pipeline did not curate directions.

1. D-Arginine:2-oxoglutarate aminotransferase (MNXR15203_i), EC 2.6.1.21
   D-argininium(1+) + a 2-oxocarboxylate <-> 5-guanidino-2-oxopentanoate + a D-amino acid  (intracellular)
   Genes: PC1_2868
   KEGG R02924

2. D-Ornithine:2-oxoglutarate aminotransferase (MNXR15056_i), EC 2.6.1.21
   D-ornithinium(1+) + a 2-oxocarboxylate <-> 5-amino-2-oxopentanoic acid zwitterion + a D-amino acid  (intracellular)
   Genes: PC1_2868
   KEGG R02459

3. D-Ornithine:oxygen oxidoreductase (deaminating) (MNXR1771_i), EC 1.4.3.3
   NH4(+) + 5-amino-2-oxopentanoic acid zwitterion + hydrogen peroxide <-> D-ornithinium(1+) + H2O + dioxygen  (intracellular)
   Genes: PC1_2868
   KEGG R02457